Mada106 (Talon-Jost/SynCom): 2-amino-3-carboxymuconate semialdehyde degradation to glutaryl-CoA
Organism: an organism or community that the file does not name
3 reactions and 6 genes.

1. 2-Amino-3-carboxymuconate semialdehyde carboxy-lyase, EC 4.1.1.45
   2 H+ + 2-Amino-3-carboxymuconate semialdehyde -> CO2 + 2-Aminomuconate semialdehyde  (cytosol)
   Genes: gnl_DSMZ_unitig_0_quiver_consensus_1115209_1114400

2. 2-Aminomuconate semialdehyde:NAD+ 6-oxidoreductase, EC 1.2.1.32
   H2O + NAD + 2-Aminomuconate semialdehyde <-> 3 H+ + NADH + o-Aminomuconate  (cytosol)
   Genes: gnl_DSMZ_unitig_0_quiver_consensus_1021363_1022832 or gnl_DSMZ_unitig_0_quiver_consensus_1032989_1034404 or gnl_DSMZ_unitig_0_quiver_consensus_1567961_1566486 or gnl_DSMZ_unitig_0_quiver_consensus_2879809_2881311 or gnl_DSMZ_unitig_0_quiver_consensus_3071914_3070475

3. 2-hydroxy-5-methyl-cis,cis-muconic semialdehyde:NAD+ 6-oxidoreductase, EC 1.2.1.32
   H2O + NAD + 2-Hydroxy-5-methyl-cis,cis-muconic semialdehyde <-> 2 H+ + NADH + 2-Hydroxy-5-methyl-cis,cis-muconate  (cytosol)
   Genes: gnl_DSMZ_unitig_0_quiver_consensus_1021363_1022832 or gnl_DSMZ_unitig_0_quiver_consensus_1032989_1034404 or gnl_DSMZ_unitig_0_quiver_consensus_1567961_1566486 or gnl_DSMZ_unitig_0_quiver_consensus_2879809_2881311 or gnl_DSMZ_unitig_0_quiver_consensus_3071914_3070475